One subsystem of HS (PaulineGHG/aucomana), a genome-scale metabolic model of an organism or community that the file does not name: 8 reactions and 11 genes.

1. 4-hydroxyphenylacetate 3-monooxygenase
   dioxygen + (4-hydroxyphenyl)acetate + FADH2 → H2O + H+ + (3,4-dihydroxyphenyl)acetate + FAD  (cytosol)
   Genes: (EcHS_A4576) or (EcHS_A4575) or (EcHS_A1122)

2. 3,4-dihydroxyphenylacetate 2,3-dioxygenase
   dioxygen + (3,4-dihydroxyphenyl)acetate → H+ + 2-hydroxy-5-carboxymethylmuconate semialdehyde  (cytosol)
   Genes: EcHS_A4582

3. 5-carboxymethyl-2-hydroxymuconate semialdehyde dehydrogenase
   2-hydroxy-5-carboxymethylmuconate semialdehyde + H2O + NAD+ → 2 H+ + 5-carboxymethyl-2-hydroxymuconate + NADH  (cytosol)
   Genes: EcHS_A4583

4. 5-carboxymethyl-2-hydroxymuconate delta isomerase
   5-carboxymethyl-2-hydroxymuconate → (3E,5R)-5-carboxy-2-oxohept-3-enedioate  (cytosol)
   Genes: (EcHS_A4584) or (EcHS_A4581)

5. 4-hydroxyphenylacetate degradation bifunctional isomerase/decarboxylase
   H+ + (3E,5R)-5-carboxy-2-oxohept-3-enedioate → (4Z)-2-oxohept-4-enedioate + CO2  (cytosol)
   Genes: EcHS_A4584

6. 2-oxo-hepta-3-ene-1,7-dioic acid hydratase
   (4Z)-2-oxohept-4-enedioate + H2O → (4S)-4-hydroxy-2-oxoheptanedioate  (cytosol)
   Genes: EcHS_A4580

7. 2,4-dihydroxyhept-2-ene-1,7-dioic acid aldolase
   (4S)-4-hydroxy-2-oxoheptanedioate → succinate semialdehyde + pyruvate  (cytosol)
   Genes: EcHS_A4579 and EcHS_A2387

8. Succinate-semialdehyde:NADP+ oxidoreductase
   succinate semialdehyde + H2O + NADP+ → succinate + NADPH + 2 H+  (cytosol)
   Genes: EcHS_A2796

Genes: EcHS_A4582, EcHS_A4579, EcHS_A2387, EcHS_A4584, EcHS_A4581, EcHS_A4583, EcHS_A4580, EcHS_A4576, EcHS_A4575, EcHS_A1122, EcHS_A2796

Subsystem: 4-hydroxyphenylacetate degradation